One subsystem of Path2Models BMID000000141340, a genome-scale metabolic model of Corynebacterium glutamicum (strain R): 19 reactions and 27 genes.
The model assigns no subsystems; reactions are grouped by the KEGG pathway of their KEGG reaction, so a group may be only a fragment of its pathway. Arrows are two-way because the pipeline did not curate directions.

- H2O + cis-aconitate(3-) <-> isocitrate(3-) in the intracellular. isocitrate hydro-lyase (cis-aconitate-forming) (EC 4.2.1.3), encoded by cgR_1598.
- isocitrate(3-) <-> succinate(2-) + glyoxylate in the intracellular. isocitrate glyoxylate-lyase (succinate-forming) (EC 4.1.3.1), encoded by cgR_2212.
- H2O + acetyl-CoA(4-) + glyoxylate <-> H(+) + CoA + (S)-malate in the intracellular. acetyl-CoA:glyoxylate C-acetyltransferase (thioester-hydrolysing, carboxymethyl-forming) (EC 2.3.3.9, 4.1.3.2), encoded by cgR_2211 or MetaCyc_GJBE_2305_MONOMER.
- H(+) + NADH(2-) + oxaloacetate <-> NAD(+) + (S)-malate in the intracellular. (S)-malate:NAD+ oxidoreductase (EC 1.1.1.299, 1.1.1.37, 1.1.1.38), encoded by cgR_2262 or MetaCyc_GJBE_2357_MONOMER.
- glycine + (6S)-5,6,7,8-tetrahydrofolate + NAD(+) <-> NADH(2-) + CO(2) + NH4(+) + (6R)-5,10-methylenetetrahydrofolate in the intracellular. glycine synthase (EC 1.4.4.2, 1.8.1.4, 2.1.2.10), encoded by MetaCyc_GJBE_459_MONOMER.
- (6R)-5,10-methylenetetrahydrofolate + H2O + glycine <-> L-serine + (6S)-5,6,7,8-tetrahydrofolate in the intracellular. 5,10-Methylenetetrahydrofolate:glycine hydroxymethyltransferase (EC 2.1.2.1), encoded by cgR_1087 or MetaCyc_GJBE_1132_MONOMER.
- L-serine + glyoxylate <-> glycine + 3-hydroxypyruvate in the intracellular. L-Serine:glyoxylate aminotransferase (EC 2.6.1.45), encoded by cgR_1087.
- 3-hydroxypyruvate <-> 2-hydroxy-3-oxopropanoate in the intracellular. hydroxypyruvate aldose-ketose-isomerase (EC 5.3.1.22), encoded by cgR_1993 or cgR_2382.
- H2O + 10-formyltetrahydrofolate(2-) <-> H(+) + formate + (6S)-5,6,7,8-tetrahydrofolate in the intracellular. 10-Formyltetrahydrofolate amidohydrolase (EC 3.5.1.10), encoded by cgR_0456 or MetaCyc_GJBE_476_MONOMER.
- H(+) + L-glutamine zwitterion + ADP + phosphate <-> NH4(+) + ATP + L-glutamate in the intracellular. L-Glutamate:ammonia ligase (ADP-forming) (EC 6.3.1.2), encoded by cgR_2093 or cgR_2106 or cgR_2392.
- pyruvate + glyoxylate <-> 4-hydroxy-2-oxoglutarate(2-) in the intracellular. 4-hydroxy-2-oxoglutarate glyoxylate-lyase (pyruvate-forming) (EC 4.1.1.3, 4.1.2.14, 4.1.3.16), encoded by cgR_0207.
- H2O + cis-aconitate(3-) <-> citrate in the intracellular. citrate hydro-lyase (cis-aconitate-forming) (EC 4.2.1.3, 4.2.1.4), encoded by cgR_1598 or MetaCyc_GJBE_1672_MONOMER.
- H2O + acetyl-CoA(4-) + oxaloacetate <-> H(+) + CoA + citrate in the intracellular. acetyl-CoA:oxaloacetate C-acetyltransferase (thioester-hydrolysing) (EC 2.3.3.1, 2.3.3.3, 4.1.3.7), encoded by cgR_0943 or cgR_0977 or MetaCyc_GJBE_983_MONOMER.
- CoA + acetoacetyl-CoA(4-) <-> 2 acetyl-CoA(4-) in the intracellular. Acetyl-CoA:acetyl-CoA C-acetyltransferase (EC 2.3.1.16, 2.3.1.9), encoded by cgR_2274.
- H(+) + 3-phospho-D-glycerate + ADP <-> D-glycerate + ATP in the intracellular. ATP:(R)-glycerate 3-phosphotransferase (EC 2.7.1.31), encoded by cgR_1965.
- succinyl-CoA(5-) <-> (R)-methylmalonyl-CoA(5-) in the intracellular. (R)-Methylmalonyl-CoA CoA-carbonylmutase (EC 5.4.99.2), encoded by cgR_1587 or cgR_1588.
- H(+) + (S)-methylmalonyl-CoA(5-) + ADP + phosphate <-> ATP + bicarbonate + propionyl-CoA(4-) in the intracellular. Propanoyl-CoA:carbon-dioxide ligase (ADP-forming) (EC 6.4.1.3), encoded by cgR_0827.
- 2 H2O + dioxygen <-> 2 hydrogen peroxide in the intracellular. hydrogen-peroxide:hydrogen-peroxide oxidoreductase (EC 1.11.1.21, 1.11.1.6), encoded by cgR_0332.
- H2O + crotonoyl-CoA(4-) <-> (R)-3-hydroxybutanoyl-CoA(4-) in the intracellular. (3R)-3-Hydroxybutanoyl-CoA hydro-lyase (EC 1.1.1.36, 4.2.1.55), no gene assigned.

Subsystem: Glyoxylate and dicarboxylate metabolism